One subsystem of AGORA2 Salmonella enterica subsp enterica serovar Enteritidis str 08 0627, a genome-scale metabolic model of Salmonella enterica subsp enterica serovar Enteritidis str 08 0627, version 2.01: 10 reactions and 7 genes.

- Acetyl-CoA + Butanoyl-CoA ⇌ 3-Oxohexanoyl-CoA + CoA in the cytosol. acetyl-CoA C-acyltransferase (butanoyl-CoA) (r) (EC 2.3.1.16), encoded by (YS7_RS0121310 or YS7_RS0110265) or (YS7_RS0110265 or YS7_RS0121310 or YS7_RS0108505).
- Acetyl-CoA + Hexanoyl-CoA (n-C6:0CoA) ⇌ 3-Oxooctanoyl-CoA + CoA in the cytosol. acetyl-CoA C-acyltransferase (hexanoyl-CoA) (r) (EC 2.3.1.16), encoded by YS7_RS0121310 or YS7_RS0110265.
- Acetyl-CoA + Octanoyl-CoA (n-C8:0CoA) ⇌ 3-Oxodecanoyl-CoA + CoA in the cytosol. acetyl-CoA C-acyltransferase (octanoyl-CoA) (r) (EC 2.3.1.16), encoded by YS7_RS0110265 or YS7_RS0121310.
- Acetyl-CoA + Decanoyl-CoA (n-C10:0CoA) ⇌ 3-Oxododecanoyl-CoA + CoA in the cytosol. acetyl-CoA C-acyltransferase (decanoyl-CoA) (r) (EC 2.3.1.16), encoded by YS7_RS0121310 or YS7_RS0110265.
- Acetyl-CoA + Dodecanoyl-CoA (n-C12:0CoA) ⇌ 3-Oxotetradecanoyl-CoA + CoA in the cytosol. acetyl-CoA C-acyltransferase (dodecanoyl-CoA) (r) (EC 2.3.1.16), encoded by YS7_RS0110265 or YS7_RS0121310.
- Acetyl-CoA + Tetradecanoyl-CoA (n-C14:0CoA) ⇌ 3-oxopalmitoyl-CoA(4-) + CoA in the cytosol. acetyl-CoA C-acyltransferase (tetradecanoyl-CoA) (r) (EC 2.3.1.16), encoded by YS7_RS0110265 or YS7_RS0121310.
- acyl carrier protein + Acetyl-CoA ⇌ Acetyl-ACP + CoA in the cytosol. Acetyl Coenzyme A Acp Transacylase (EC 2.3.1.38), encoded by YS7_RS0102520 and YS7_RS0102540.
- gamma-butyrobetainyl-CoA + NAD+ ⇌ crotonobetainyl-CoA + H+ + NADH in the cytosol. Butyrobetainyl-CoA conversion to crotonobetainyl-CoA, no gene assigned.
- L-Carnitine + crotonobetainyl-CoA ⇌ L-Carnitinyl-CoA + crotonobetaine in the cytosol. crotonobetainyl-CoA: carnitine CoA transferase (EC 2.8.3.21), encoded by YS7_RS0117600.
- acyl carrier protein + Malonyl-CoA ⇌ CoA + Malonyl-[acyl-carrier protein] in the cytosol. Malonyl Coenzyme A-Acp Transacylase (EC 2.3.1.85), encoded by YS7_RS0102535.

Genes: YS7_RS0121310, YS7_RS0110265, YS7_RS0108505, YS7_RS0102520, YS7_RS0102540, YS7_RS0117600, YS7_RS0102535

Subsystem: Fatty acid oxidation